Generated by homology with MetaCyc database (JunGeng/Microbiota-D3): cob(II)yrinate a,c-diamide biosynthesis I (early cobalt insertion)
Organism: Pseudoflavonifractor capillosus ATCC 29799
12 reactions and 10 genes.

1. cobalt-precorrin-8 methylmutase, EC 5.4.99.60
   cobalt-precorrin-8 → cobyrinate + H+  (system)
   Genes: WP_040646332.1

2. cobyrinate a,c-diamide synthase;cobyrinate A,C-diamide synthase, EC 6.3.5.11
   2 ATP + cobyrinate + 2 L-glutamine + 2 H2O → 2 ADP + cob(II)yrinate a,c-diamide + 2 L-glutamate + 2 H+ + 2 phosphate  (system)
   Genes: WP_006571676.1

3. cobalt-precorrin-3 (C17)-methyltransferase;cobalt-precorrin 3 methyltransferase
   cobalt-precorrin-3 + S-Adenosyl-L-methionine → S-adenosyl-L-homocysteine + cobalt-precorrin-4  (system)
   Genes: WP_006571679.1

4. cobalt precorrin-4 (C11)-methyltransferase, EC 2.1.1.271
   cobalt-precorrin-4 + S-Adenosyl-L-methionine → S-adenosyl-L-homocysteine + cobalt-precorrin-5A + H+  (system)
   Genes: WP_006571681.1
   Evidence: PMID 9665173

5. cobalt-precorrin 5A hydrolase, EC 3.7.1.12
   cobalt-precorrin-5A + H2O → acetaldehyde + cobalt-precorrin-5B + H+  (system)
   Genes: WP_006571680.1

6. cobalt-precorrin-5B (C1)-methyltransferase, EC 2.1.1.195
   cobalt-precorrin-5B + S-Adenosyl-L-methionine → S-adenosyl-L-homocysteine + cobalt-precorrin-6A  (system)
   Genes: WP_083870374.1

7. cobalt-precorrin-6A reductase, EC 1.3.1.106
   cobalt-precorrin-6A + NADH → cobalt-precorrin-6B + NAD+  (system)
   Genes: WP_052647154.1

8. uroporphyrinogen-III C-methyltransferase;uroporphyrin-III (C2)-methyltransferase;S-adenosyl-L-methionine:uroporphyrinogen-III C-methyltransferase;uroporphyrinogen-III (C2)-methyltransferase
   S-Adenosyl-L-methionine + uroporphyrinogen-III → S-adenosyl-L-homocysteine + precorrin-1 + H+  (system)
   Genes: WP_006571657.1

9. uroporphyrinogen-III (C7)-methyltransferase;uroporphyrin-III (C7)-methyltransferase;precorrin-1 C-methyltransferase;S-adenosyl-L-methionine:precorrin-1 C-methyltransferase
   precorrin-1 + S-Adenosyl-L-methionine → S-adenosyl-L-homocysteine + precorrin-2  (system)
   Genes: WP_006571657.1

10. precorrin-2 dehydrogenase, EC 1.3.1.76
   precorrin-2 + NAD+ → NADH + 2 H+ + sirohydrochlorin  (system)
   Genes: WP_006571657.1

11. sirohydrochlorin cobaltochelatase, EC 4.99.1.3
   Co2+ + sirohydrochlorin → cobalt-sirohydrochlorin + 2 H+  (system)
   Genes: WP_006571666.1

12. cobalt-sirohydrochlorin (C20)-methyltransferase, EC 2.1.1.151
   cobalt-sirohydrochlorin + S-Adenosyl-L-methionine → S-adenosyl-L-homocysteine + cobalt-factor III + H+  (system)
   Genes: WP_006571661.1